Mada85 (Talon-Jost/SynCom): tetrahydrofolate biosynthesis II
Organism: an organism or community that the file does not name
4 reactions and 2 genes.

- ATP + L-Glutamate + 10-Formyltetrahydrofolate => Phosphate + H+ + ADP + 10-Formyl-THF-L-glutamate in the cytosol. 10-Formyltetrahydrofolate:L-glutamate ligase (ADP-forming) (EC 6.3.2.17), encoded by gnl_DSMZ_unitig_0_quiver_consensus_2135507_2134197. MetaNetX MNXR107108.
- ABEE + 6-hydroxymethyl dihydropterin => H2O + Dihydropteroate in the cytosol. 2-amino-4-hydroxy-6-hydroxymethyl-7,8-dihydropteridine:4-aminobenzoate 2-amino-4-hydroxydihydropteridine-6-methenyltransferase (EC 2.5.1.15), encoded by gnl_DSMZ_unitig_0_quiver_consensus_51975_52811. MetaNetX MNXR107926.
- ATP + L-Glutamate + Dihydropteroate => Phosphate + H+ + ADP + Dihydrofolate in the cytosol. 7,8-dihydropteroate:L-glutamate ligase (ADP-forming) (EC 6.3.2.17), encoded by gnl_DSMZ_unitig_0_quiver_consensus_2135507_2134197. MetaNetX MNXR97403.
- ABEE + 2-Amino-4-hydroxy-6-hydroxymethyl-7-8-dihydropteridinediphosphate => PPi + H+ + Dihydropteroate in the cytosol. 2-amino-4-hydroxy-6-hydroxymethyl-7,8-dihydropteridine-diphosphate:4-aminobenzoate 2-amino-4-hydroxydihydropteridine-6-methenyltransferase (EC 2.5.1.15), encoded by gnl_DSMZ_unitig_0_quiver_consensus_51975_52811. MetaNetX MNXR97439.